Lactobacillus plantarum subsp. plantarum strain CGMCC 1.557 (Tjmoutinho/Lactobacillus): Cysteine and methionine metabolism
Organism: Lactiplantibacillus plantarum subsp. plantarum
18 reactions and 19 genes.
The model file names no subsystems; reactions are grouped by the subsystem or pathway that their identifiers have in BiGG, VMH, KEGG or MetaCyc, so a group may be only a fragment of its pathway.

reaction | equation | compartment | EC | gene rule | PMID
rxn00423_c: acetyl-CoA:L-serine O-acetyltransferase | Acetyl-CoA + L-Serine -> CoA + O-Acetyl-L-serine | cytosol | 2.3.1.30 | 337330_._9_._peg_._2845 | -
rxn01021_c: Methylthioadenosine methylthioribohydrolase | H2O + 5-Methylthioadenosine <-> Adenine + 5-Methylthio-D-ribose | cytosol | 3.2.2.16, 3.2.2.9 | 337330_._9_._peg_._1406 and 337330_._9_._peg_._1406 | -
rxn00143_c: S-Adenosyl-L-homocysteine homocysteinylribohydrolase | H2O + S-Adenosyl-homocysteine <-> Adenine + S-Ribosylhomocysteine | cytosol | 3.2.2.9 | 337330_._9_._peg_._1406 and 337330_._9_._peg_._1406 | -
rxn00566_c: L-Cysteine hydrogen-sulfide-lyase (deaminating; pyruvate-forming) | H2O + L-Cysteine -> NH3 + Pyruvate + H+ + H2S | cytosol | 4.1.99.1, 4.4.1.1, 4.4.1.28 | 337330_._9_._peg_._2846 | -
rxn05957_c: O4-succinyl-L-homoserine:hydrogen sulfide S-(3-amino-3-carboxypropyl)transferase | H2S + O-Succinyl-L-homoserine -> Succinate + Homocysteine | cytosol | 2.5.1.-, 2.5.1.48 | 337330_._9_._peg_._1734 | -
rxn00452_c: S-Adenosyl-L-methionine:L-homocysteine S-methyltransferase | S-Adenosyl-L-methionine + Homocysteine -> S-Adenosyl-homocysteine + L-Methionine + H+ | cytosol | 2.1.1.10 | 337330_._9_._peg_._608 | -
rxn00141_c: S-Adenosyl-L-homocysteine hydrolase | H2O + S-Adenosyl-homocysteine <-> Homocysteine + Adenosine | cytosol | 3.3.1.1 | 337330_._9_._peg_._3194 or 337330_._9_._peg_._888 | -
rxn03052_c: 5-Methyltetrahydropteroyltri-L-glutamate:L-homocysteine S-methyltransferase | Homocysteine + 5-Methyltetrahydropteroyltri-L-glutamate <-> L-Methionine + Tetrahydropteroyltri-L-glutamate | cytosol | 2.1.1.14 | 337330_._9_._peg_._1066 or 337330_._9_._peg_._662 | -
rxn00126_c: ATP:L-methionine S-adenosyltransferase | H2O + ATP + L-Methionine -> Phosphate + PPi + S-Adenosyl-L-methionine + H+ | cytosol | 2.5.1.6 | 337330_._9_._peg_._611 | -
rxn05108_c: 2-keto-4-methylthiobutyrate transamination | L-Glutamate + 4-methylthio 2-oxobutyrate <-> 2-Oxoglutarate + L-Methionine | cytosol | 2.6.1.5, 2.6.1.57 | 337330_._9_._peg_._2926 | -
rxn00693_c: 5-Methyltetrahydrofolate:L-homocysteine S-methyltransferase | Homocysteine + 5-Methyltetrahydrofolate -> L-Methionine + Tetrahydrofolate | cytosol | 2.1.1.13 | - | -
rxn00952_c: O-acetyl-L-homoserine:hydrogen sulfide S-(3-amino-3-carboxypropyl)transferase | H2S + O-Acetyl-L-homoserine -> Acetate + Homocysteine | cytosol | 2.5.1.49, 4.2.99.10 | 337330_._9_._peg_._1734 | -
rxn02302_c: O-Acetyl-L-homoserine succinate-lyase (adding cysteine) | L-Cysteine + O-Acetyl-L-homoserine <-> Acetate + H+ + Cystathionine | cytosol | 2.5.1.48 | 337330_._9_._peg_._1808 | -
rxn01303_c: Acetyl-CoA:L-homoserine O-acetyltransferase | Acetyl-CoA + L-Homoserine -> CoA + O-Acetyl-L-homoserine | cytosol | 2.3.1.31 | 337330_._9_._peg_._3069 | -
rxn06078_c: O-acetyl-L-homoserine acetate-lyase (L-homocysteine forming) | H2S2O3 + O-Acetyl-L-homoserine + trdrd -> Acetate + H+ + Sulfite + Homocysteine + trdox | cytosol | - | 337330_._9_._peg_._1734 | -
rxn02228_c: 3-Mercaptolactate:NAD+ oxidoreductase | NAD + 3-Mercaptolactate <-> NADH + H+ + Mercaptopyruvate | cytosol | 1.1.1.27 | 337330_._9_._peg_._1563 or 337330_._9_._peg_._2935 or 337330_._9_._peg_._3076 or 337330_._9_._peg_._438 or 337330_._9_._peg_._566 | -
rxn01304_c: Succinyl-CoA:L-homoserine O-succinyltransferase | Succinyl-CoA + L-Homoserine -> CoA + O-Succinyl-L-homoserine | cytosol | 2.3.1.46 | 337330_._9_._peg_._1735 | -
rxn00740_c: O-Succinyl-L-homoserine succinate-lyase (deaminating; 2-oxobutanoate-forming) | H2O + O-Succinyl-L-homoserine -> NH3 + Succinate + H+ + 2-Oxobutyrate | cytosol | 2.5.1.48, 4.3.1.- | 337330_._9_._peg_._1808 | -

Genes: 337330_._9_._peg_._2845, 337330_._9_._peg_._1406, 337330_._9_._peg_._608, 337330_._9_._peg_._1734, 337330_._9_._peg_._1066, 337330_._9_._peg_._662, 337330_._9_._peg_._2846, 337330_._9_._peg_._611, 337330_._9_._peg_._1808, 337330_._9_._peg_._3069, 337330_._9_._peg_._1563, 337330_._9_._peg_._2935, 337330_._9_._peg_._3076, 337330_._9_._peg_._438, 337330_._9_._peg_._566, 337330_._9_._peg_._2926, 337330_._9_._peg_._3194, 337330_._9_._peg_._888, 337330_._9_._peg_._1735